AGORA2 Salmonella enterica subsp enterica serovar Tennessee str CDC07 0191: Transport, periplasmatic (part 2 of 2)
Organism: Salmonella enterica subsp enterica serovar Tennessee str CDC07 0191
426 reactions.

reaction | equation | compartment | EC | gene rule | PMID
glycerol-3-phosphate transport in via proton symport irreversible, periplasmatic | Glycerol 3-phosphate [periplasm] + proton [periplasm] → Glycerol 3-phosphate [cytosol] + proton [cytosol] | several | - | - | -
Gly-Cys diffusion extracellular to periplasm | Gly-Cys [extracellular space] ⇌ Gly-Cys [periplasm] | several | - | - | -
Gly-Cys ABC transporter, periplasmatic | ATP [cytosol] + Gly-Cys [periplasm] + Water [cytosol] → ADP [cytosol] + Gly-Cys [cytosol] + proton [cytosol] + hydrogenphosphate [cytosol] | several | - | - | -
Glycerol diffusion extracellular to periplasm | Glycerol [extracellular space] ⇌ Glycerol [periplasm] | several | - | - | -
Glycerol Transport via Channel, periplasmatic | Glycerol [cytosol] ⇌ Glycerol [periplasm] | several | - | - | -
Glycyl-L-glutamine diffusion extracellular to periplasm | Glycyl-L-glutamine [extracellular space] ⇌ Glycyl-L-glutamine [periplasm] | several | - | - | -
Glycyl-L-glutamine transport via ABC system, periplasmatic | ATP [cytosol] + Glycyl-L-glutamine [periplasm] + Water [cytosol] → ADP [cytosol] + Glycyl-L-glutamine [cytosol] + proton [cytosol] + hydrogenphosphate [cytosol] | several | - | - | -
Glycyl-L-glutamate diffusion extracellular to periplasm | Glycyl-L-glutamate [extracellular space] ⇌ Glycyl-L-glutamate [periplasm] | several | - | - | -
Glycyl-L-glutamate transport via ABC system, periplasmatic | ATP [cytosol] + Glycyl-L-glutamate [periplasm] + Water [cytosol] → ADP [cytosol] + Glycyl-L-glutamate [cytosol] + proton [cytosol] + hydrogenphosphate [cytosol] | several | - | - | -
Glycylleucine diffusion extracellular to periplasm | Glycylleucine [extracellular space] ⇌ Glycylleucine [periplasm] | several | - | - | -
Transport of Glycylleucine by the Apical Pept1 Amino Acid Transporters, periplasmatic | Glycylleucine [periplasm] + proton [periplasm] → Glycylleucine [cytosol] + proton [cytosol] | several | - | - | -
Glycyl-L-methionine diffusion extracellular to periplasm | Glycyl-L-methionine [extracellular space] ⇌ Glycyl-L-methionine [periplasm] | several | - | - | -
Glycyl-L-methionine transport via ABC system, periplasmatic | ATP [cytosol] + Glycyl-L-methionine [periplasm] + Water [cytosol] → ADP [cytosol] + Glycyl-L-methionine [cytosol] + proton [cytosol] + hydrogenphosphate [cytosol] | several | - | - | -
Glycylphenylalanine diffusion extracellular to periplasm | Glycylphenylalanine [extracellular space] ⇌ Glycylphenylalanine [periplasm] | several | - | - | -
Glycyl-L-phenylalanine transport via ABC system, periplasmatic | ATP [cytosol] + Glycylphenylalanine [periplasm] + Water [cytosol] → ADP [cytosol] + Glycylphenylalanine [cytosol] + proton [cytosol] + hydrogenphosphate [cytosol] | several | - | - | -
Glycylproline diffusion extracellular to periplasm | Glycylproline [extracellular space] ⇌ Glycylproline [periplasm] | several | - | - | -
Glycyl-L-proline transport via ABC system, periplasmatic | ATP [cytosol] + Glycylproline [periplasm] + Water [cytosol] → ADP [cytosol] + Glycylproline [cytosol] + proton [cytosol] + hydrogenphosphate [cytosol] | several | - | - | -
Glycyl-L-tyrosine diffusion extracellular to periplasm | Glycyl-L-tyrosine [extracellular space] ⇌ Glycyl-L-tyrosine [periplasm] | several | - | - | -
Glycyl-L-tyrosine transport via ABC system, periplasmatic | ATP [cytosol] + Glycyl-L-tyrosine [periplasm] + Water [cytosol] → ADP [cytosol] + Glycyl-L-tyrosine [cytosol] + proton [cytosol] + hydrogenphosphate [cytosol] | several | - | - | -
Glycine diffusion extracellular to periplasm | Glycine [extracellular space] ⇌ Glycine [periplasm] | several | - | - | -
Glycine Reversible Transport via Proton Symport, periplasmatic | Glycine [periplasm] + proton [periplasm] ⇌ Glycine [cytosol] + proton [cytosol] | several | - | - | -
Guanosine diffusion extracellular to periplasm | Guanosine [extracellular space] ⇌ Guanosine [periplasm] | several | - | - | -
Guanosine Transport in via Proton Symport Reversible, periplasmatic | Guanosine [periplasm] + proton [periplasm] ⇌ Guanosine [cytosol] + proton [cytosol] | several | - | - | -
Water diffusion extracellular to periplasm | Water [extracellular space] ⇌ Water [periplasm] | several | - | - | -
H2O Transport via Diffusion, periplasmatic | Water [periplasm] ⇌ Water [cytosol] | several | - | - | -
Hydrogen sulfide diffusion extracellular to periplasm | Hydrogen sulfide [extracellular space] ⇌ Hydrogen sulfide [periplasm] | several | - | - | -
h2s transport (diffusion), periplasmatic | Hydrogen sulfide [periplasm] ⇌ Hydrogen sulfide [cytosol] | several | - | - | -
Hexadecanoate (n-C16:0) diffusion extracellular to periplasm | Hexadecanoate (n-C16:0) [extracellular space] ⇌ Hexadecanoate (n-C16:0) [periplasm] | several | - | - | -
Hexadecanoate transport via proton symport, periplasmatic | proton [periplasm] + Hexadecanoate (n-C16:0) [periplasm] → proton [cytosol] + Hexadecanoate (n-C16:0) [cytosol] | several | - | - | -
Mercury (Hg+2) ABC transporter, periplasmatic | ATP [cytosol] + Water [cytosol] + Hg2+ [cytosol] → ADP [cytosol] + proton [cytosol] + Hg2+ [periplasm] + hydrogenphosphate [cytosol] | several | - | - | -
Hg2+ diffusion extracellular to periplasm | Hg2+ [extracellular space] ⇌ Hg2+ [periplasm] | several | - | - | -
L-histidine diffusion extracellular to periplasm | L-histidine [extracellular space] ⇌ L-histidine [periplasm] | several | - | - | -
L-histidine transport via ABC system, periplasmatic | ATP [cytosol] + Water [cytosol] + L-histidine [periplasm] → ADP [cytosol] + proton [cytosol] + L-histidine [cytosol] + hydrogenphosphate [cytosol] | several | 3.6.3.21 | - | -
L-histidine reversible transport via proton symport, periplasmatic | proton [periplasm] + L-histidine [periplasm] ⇌ proton [cytosol] + L-histidine [cytosol] | several | - | - | -
Hypoxanthine diffusion extracellular to periplasm | Hypoxanthine [extracellular space] ⇌ Hypoxanthine [periplasm] | several | - | - | -
Hypoxanthine transport irreversible, periplasmatic | Hypoxanthine [periplasm] → Hypoxanthine [cytosol] | several | - | - | -
proton diffusion extracellular to periplasm | proton [extracellular space] ⇌ proton [periplasm] | several | - | - | -
L-Idonate diffusion extracellular to periplasm | L-Idonate [extracellular space] ⇌ L-Idonate [periplasm] | several | - | - | -
L-idonate transport via proton symport, reversible, periplasmatic | proton [periplasm] + L-Idonate [periplasm] ⇌ proton [cytosol] + L-Idonate [cytosol] | several | 3.6.3 | - | -
L-isoleucine diffusion extracellular to periplasm | L-isoleucine [extracellular space] ⇌ L-isoleucine [periplasm] | several | - | - | -
L-isoleucine transport via ABC system, periplasmatic | ATP [cytosol] + Water [cytosol] + L-isoleucine [periplasm] → ADP [cytosol] + proton [cytosol] + L-isoleucine [cytosol] + hydrogenphosphate [cytosol] | several | - | - | -
L-isoleucine reversible transport via proton symport, periplasmatic | proton [periplasm] + L-isoleucine [periplasm] ⇌ proton [cytosol] + L-isoleucine [cytosol] | several | - | - | -
myo-inositol diffusion extracellular to periplasm | myo-inositol [extracellular space] ⇌ myo-inositol [periplasm] | several | - | - | -
Transport of Inositol via Proton Symport, periplasmatic | proton [periplasm] + myo-inositol [periplasm] ⇌ proton [cytosol] + myo-inositol [cytosol] | several | - | - | -
Inosine diffusion extracellular to periplasm | Inosine [extracellular space] ⇌ Inosine [periplasm] | several | - | - | -
Inosine Transport in via Proton Symport, Reversible, periplasmatic | proton [periplasm] + Inosine [periplasm] ⇌ proton [cytosol] + Inosine [cytosol] | several | - | - | -
Isoniazid diffusion extracellular to periplasm | Isoniazid [extracellular space] ⇌ Isoniazid [periplasm] | several | - | - | -
Isoniazid permease, periplasmatic | Isoniazid [periplasm] ⇌ Isoniazid [cytosol] | several | - | - | -
potassium diffusion extracellular to periplasm | potassium [extracellular space] ⇌ potassium [periplasm] | several | - | - | -
potassium transport via uniport reversible (facilitated diffusion), periplasmatic | potassium [periplasm] ⇌ potassium [cytosol] | several | - | - | -
potassium proton antiporter irreversible, periplasmatic | proton [periplasm] + potassium [cytosol] → proton [cytosol] + potassium [periplasm] | several | - | - | -
D-lactate diffusion extracellular to periplasm | D-lactate [extracellular space] ⇌ D-lactate [periplasm] | several | - | - | -
D-Lactate Transport via Proton Symport, periplasmatic | proton [periplasm] + D-lactate [periplasm] ⇌ proton [cytosol] + D-lactate [cytosol] | several | - | - | -
L-lactate diffusion extracellular to periplasm | L-lactate [extracellular space] ⇌ L-lactate [periplasm] | several | - | - | -
L-Lactate Reversible Transport via Proton Symport, periplasmatic | proton [periplasm] + L-lactate [periplasm] ⇌ proton [cytosol] + L-lactate [cytosol] | several | - | - | -
L-leucine diffusion extracellular to periplasm | L-leucine [extracellular space] ⇌ L-leucine [periplasm] | several | - | - | -
L-leucine transport via ABC system, periplasmatic | ATP [cytosol] + Water [cytosol] + L-leucine [periplasm] → ADP [cytosol] + proton [cytosol] + L-leucine [cytosol] + hydrogenphosphate [cytosol] | several | - | - | -
L-leucine reversible transport via proton symport, periplasmatic | proton [periplasm] + L-leucine [periplasm] ⇌ proton [cytosol] + L-leucine [cytosol] | several | - | - | -
Maltohexaose diffusion extracellular to periplasm | Maltohexaose [extracellular space] ⇌ Maltohexaose [periplasm] | several | - | - | -
maltohexaose transport via ABC system, periplasmatic | ATP [cytosol] + Water [cytosol] + Maltohexaose [periplasm] → ADP [cytosol] + proton [cytosol] + Maltohexaose [cytosol] + hydrogenphosphate [cytosol] | several | - | - | -
maltotriose diffusion extracellular to periplasm | maltotriose [extracellular space] ⇌ maltotriose [periplasm] | several | - | - | -
Maltotriose transport via ABC system, periplasmatic | ATP [cytosol] + Water [cytosol] + maltotriose [periplasm] → ADP [cytosol] + proton [cytosol] + maltotriose [cytosol] + hydrogenphosphate [cytosol] | several | 3.6.3 | - | -
Maltose diffusion extracellular to periplasm | Maltose [extracellular space] ⇌ Maltose [periplasm] | several | - | - | -
maltose transport via ABC system, periplasmatic | ATP [cytosol] + Water [cytosol] + Maltose [periplasm] → ADP [cytosol] + proton [cytosol] + Maltose [cytosol] + hydrogenphosphate [cytosol] | several | 3.6.3.19 | - | -
maltose transport via PEP:Pyr PTS, periplasmatic | Maltose [periplasm] + Phosphoenolpyruvate [cytosol] → Maltose 6-phosphate [cytosol] + Pyruvate [cytosol] | several | - | - | -
(S)-malate(2-) diffusion extracellular to periplasm | L-malate [extracellular space] ⇌ L-malate [periplasm] | several | - | - | -
na1[c]/malate symporter, periplasmatic | L-malate [periplasm] + Sodium [periplasm] ⇌ L-malate [cytosol] + Sodium [cytosol] | several | - | - | -
L-malate reversible transport via proton symport, periplasmatic | proton [periplasm] + L-malate [periplasm] ⇌ proton [cytosol] + L-malate [cytosol] | several | - | - | -
Malate transport via proton symport (2 H), periplasmatic | 2 proton [periplasm] + L-malate [periplasm] → 2 proton [cytosol] + L-malate [cytosol] | several | - | - | -
D-Mannose 6-phosphate diffusion extracellular to periplasm | D-Mannose 6-phosphate [extracellular space] ⇌ D-Mannose 6-phosphate [periplasm] | several | - | - | -
Mannose-6-phosphate transport via phosphate antiport, periplasmatic | D-Mannose 6-phosphate [periplasm] + 2 hydrogenphosphate [cytosol] → D-Mannose 6-phosphate [cytosol] + 2 hydrogenphosphate [periplasm] | several | - | - | -
mannotriose (beta-1,4) diffusion extracellular to periplasm | mannotriose (beta-1,4) [extracellular space] ⇌ mannotriose (beta-1,4) [periplasm] | several | - | - | -
mannotriose transport via ABC transporter, periplasmatic | ATP [cytosol] + Water [cytosol] + mannotriose (beta-1,4) [periplasm] → ADP [cytosol] + proton [cytosol] + mannotriose (beta-1,4) [cytosol] + hydrogenphosphate [cytosol] | several | - | - | -
D-Mannose diffusion extracellular to periplasm | D-Mannose [extracellular space] ⇌ D-Mannose [periplasm] | several | - | - | -
mannose transport via ABC transporter, periplasmatic | ATP [cytosol] + Water [cytosol] + D-Mannose [periplasm] → ADP [cytosol] + proton [cytosol] + D-Mannose [cytosol] + hydrogenphosphate [cytosol] | several | - | - | -
D-mannose transport via PEP:Pyr PTS, periplasmatic | D-Mannose [periplasm] + Phosphoenolpyruvate [cytosol] → D-Mannose 6-phosphate [cytosol] + Pyruvate [cytosol] | several | - | - | -
Melibiose diffusion extracellular to periplasm | Melibiose [extracellular space] ⇌ Melibiose [periplasm] | several | - | - | -
melibiose transport via ABC system (import), periplasmatic | ATP [cytosol] + Water [cytosol] + Melibiose [periplasm] → ADP [cytosol] + proton [cytosol] + Melibiose [cytosol] + hydrogenphosphate [cytosol] | several | - | - | -
Melibiose transport in via symport, reversible, periplasmatic | proton [periplasm] + Melibiose [periplasm] ⇌ proton [cytosol] + Melibiose [cytosol] | several | - | - | -
methanol diffusion extracellular to periplasm | methanol [extracellular space] ⇌ methanol [periplasm] | several | - | - | -
Methanol Diffusion, periplasmatic | methanol [periplasm] ⇌ methanol [cytosol] | several | - | - | -
L-methionyl-L-alanine diffusion extracellular to periplasm | L-methionyl-L-alanine [extracellular space] ⇌ L-methionyl-L-alanine [periplasm] | several | - | - | -
L-methionyl-L-alanine transport via ABC system, periplasmatic | ATP [cytosol] + Water [cytosol] + L-methionyl-L-alanine [periplasm] → ADP [cytosol] + proton [cytosol] + L-methionyl-L-alanine [cytosol] + hydrogenphosphate [cytosol] | several | - | - | -
L-methionine-R-sulfoxide diffusion extracellular to periplasm | L-methionine-R-sulfoxide [extracellular space] ⇌ L-methionine-R-sulfoxide [periplasm] | several | - | - | -
L-methionine R-oxide transport via ABC system, periplasmatic | ATP [cytosol] + Water [cytosol] + L-methionine-R-sulfoxide [periplasm] → ADP [cytosol] + proton [cytosol] + L-methionine-R-sulfoxide [cytosol] + hydrogenphosphate [cytosol] | several | - | - | -
L-Methionine Sulfoxide diffusion extracellular to periplasm | L-Methionine Sulfoxide [extracellular space] ⇌ L-Methionine Sulfoxide [periplasm] | several | - | - | -
L-methionine S-oxide transport via ABC system, periplasmatic | ATP [cytosol] + Water [cytosol] + L-Methionine Sulfoxide [periplasm] → ADP [cytosol] + proton [cytosol] + L-Methionine Sulfoxide [cytosol] + hydrogenphosphate [cytosol] | several | - | - | -
D-Methionine diffusion extracellular to periplasm | D-Methionine [extracellular space] ⇌ D-Methionine [periplasm] | several | - | - | -
D-methionine transport via ABC system, periplasmatic | ATP [cytosol] + Water [cytosol] + D-Methionine [periplasm] → ADP [cytosol] + proton [cytosol] + D-Methionine [cytosol] + hydrogenphosphate [cytosol] | several | - | - | -
L-methionine diffusion extracellular to periplasm | L-methionine [extracellular space] ⇌ L-methionine [periplasm] | several | - | - | -
L-methionine transport via ABC system, periplasmatic | ATP [cytosol] + Water [cytosol] + L-methionine [periplasm] → ADP [cytosol] + proton [cytosol] + L-methionine [cytosol] + hydrogenphosphate [cytosol] | several | - | - | -
magnesium diffusion extracellular to periplasm | magnesium [extracellular space] ⇌ magnesium [periplasm] | several | - | - | -
magnesium transport via ABC system, periplasmatic | ATP [cytosol] + Water [cytosol] + magnesium [periplasm] → ADP [cytosol] + proton [cytosol] + magnesium [cytosol] + hydrogenphosphate [cytosol] | several | - | - | -
magnesium transport in/out via permease (no H+), periplasmatic | magnesium [cytosol] ⇌ magnesium [periplasm] | several | - | - | -
Menaquinone Secretion/ Uptake (Menaquinone 8), periplasmatic | Menaquinone 8 [cytosol] ⇌ Menaquinone 8 [periplasm] | several | - | - | -
Menaquinone 8 diffusion extracellular to periplasm | Menaquinone 8 [extracellular space] ⇌ Menaquinone 8 [periplasm] | several | - | - | -
Mn2+ diffusion extracellular to periplasm | Mn2+ [extracellular space] ⇌ Mn2+ [periplasm] | several | - | - | -
manganese transport via ABC system, periplasmatic | ATP [cytosol] + Water [cytosol] + Mn2+ [periplasm] → ADP [cytosol] + proton [cytosol] + Mn2+ [cytosol] + hydrogenphosphate [cytosol] | several | - | - | -
manganese transport in via proton symport, periplasmatic | proton [periplasm] + Mn2+ [periplasm] → proton [cytosol] + Mn2+ [cytosol] | several | - | - | -
D-Mannitol diffusion extracellular to periplasm | D-Mannitol [extracellular space] ⇌ D-Mannitol [periplasm] | several | - | - | -
mannitol transport via PEP:Pyr PTS, periplasmatic | D-Mannitol [periplasm] + Phosphoenolpyruvate [cytosol] → D-Mannitol 1-phosphate [cytosol] + Pyruvate [cytosol] | several | - | - | -
Sodium diffusion extracellular to periplasm | Sodium [extracellular space] ⇌ Sodium [periplasm] | several | - | - | -
sodium transport out via proton antiport, periplasmatic | proton [periplasm] + Sodium [cytosol] → proton [cytosol] + Sodium [periplasm] | several | - | - | -
Nitrosochloramphenicol diffusion extracellular to periplasm | Nitrosochloramphenicol [extracellular space] ⇌ Nitrosochloramphenicol [periplasm] | several | - | - | -
Transport of Ammonium ion, periplasmatic | Ammonium [periplasm] ⇌ Ammonium [cytosol] | several | - | - | -
Ammonium diffusion extracellular to periplasm | Ammonium [extracellular space] ⇌ Ammonium [periplasm] | several | - | - | -
nickel diffusion extracellular to periplasm | nickel [extracellular space] ⇌ nickel [periplasm] | several | - | - | -
nickel transport via ABC system, periplasmatic | ATP [cytosol] + Water [cytosol] + nickel [periplasm] → ADP [cytosol] + proton [cytosol] + nickel [cytosol] + hydrogenphosphate [cytosol] | several | - | - | -
NMN diffusion extracellular to periplasm | NMN [extracellular space] ⇌ NMN [periplasm] | several | - | - | -
NMN permease, periplasmatic | NMN [periplasm] → NMN [cytosol] | several | - | - | -
Nitrite diffusion extracellular to periplasm | Nitrite [extracellular space] ⇌ Nitrite [periplasm] | several | - | - | -
nitrite transport in via proton symport, irreversible, periplasmatic | proton [periplasm] + Nitrite [periplasm] → proton [cytosol] + Nitrite [cytosol] | several | - | - | -
nitrate transport in via nitrite antiport, periplasmatic | Nitrite [cytosol] + Nitrate [periplasm] → Nitrite [periplasm] + Nitrate [cytosol] | several | - | - | -
Nitrate diffusion extracellular to periplasm | Nitrate [extracellular space] ⇌ Nitrate [periplasm] | several | - | - | -
nitrate transport in via proton symport, periplasmatic | proton [periplasm] + Nitrate [periplasm] → proton [cytosol] + Nitrate [cytosol] | several | - | - | -
Nitrazepam, Benzalin, Neozepam diffusion extracellular to periplasm | Nitrazepam, Benzalin, Neozepam [extracellular space] ⇌ Nitrazepam, Benzalin, Neozepam [periplasm] | several | - | - | -
O2 transport in via diffusion, periplasmatic | O2 [periplasm] → O2 [cytosol] | several | - | - | -
O2 diffusion extracellular to periplasm | O2 [extracellular space] ⇌ O2 [periplasm] | several | - | - | -
Oxaloacetate diffusion extracellular to periplasm | Oxaloacetate [extracellular space] ⇌ Oxaloacetate [periplasm] | several | 5.3.2.2 | - | -
Oxaloacetate transport in via proton symport reversible, periplasmatic | proton [periplasm] + Oxaloacetate [periplasm] ⇌ proton [cytosol] + Oxaloacetate [cytosol] | several | - | - | -
octadecanoate (n-C18:0) diffusion extracellular to periplasm | octadecanoate (n-C18:0) [extracellular space] ⇌ octadecanoate (n-C18:0) [periplasm] | several | - | - | -
Octadecanoate transport via proton symport, periplasmatic | proton [periplasm] + octadecanoate (n-C18:0) [periplasm] → proton [cytosol] + octadecanoate (n-C18:0) [cytosol] | several | - | - | -
Oxalate secretion by diffusion, periplasmatic | oxalate(2-) [cytosol] → oxalate(2-) [periplasm] | several | - | - | -
oxalate(2-) diffusion extracellular to periplasm | oxalate(2-) [extracellular space] ⇌ oxalate(2-) [periplasm] | several | - | - | -
Lead diffusion extracellular to periplasm | Lead [extracellular space] ⇌ Lead [periplasm] | several | - | - | -
Lead (Pb+2) ABC transporter, periplasmatic | ATP [cytosol] + Water [cytosol] + Lead [cytosol] → ADP [cytosol] + proton [cytosol] + Lead [periplasm] + hydrogenphosphate [cytosol] | several | - | - | -
p-Cresol diffusion extracellular to periplasm | p-Cresol [extracellular space] ⇌ p-Cresol [periplasm] | several | - | - | -
p-cresol transport via proton symport, periplasmatic | proton [periplasm] + p-Cresol [periplasm] ⇌ proton [cytosol] + p-Cresol [cytosol] | several | - | - | -
Protoheme diffusion extracellular to periplasm | Protoheme [extracellular space] ⇌ Protoheme [periplasm] | several | - | - | -
Heme transport via ABC system, periplasmatic | ATP [cytosol] + Water [cytosol] + Protoheme [periplasm] → ADP [cytosol] + proton [cytosol] + Protoheme [cytosol] + hydrogenphosphate [cytosol] | several | - | - | -
L-phenylalanine diffusion extracellular to periplasm | L-phenylalanine [extracellular space] ⇌ L-phenylalanine [periplasm] | several | - | - | -
L-phenylalanine transport via proton symport, periplasmatic | proton [periplasm] + L-phenylalanine [periplasm] → proton [cytosol] + L-phenylalanine [cytosol] | several | - | - | -
Transport of L-Phenylalanine  via Diffusion, periplasmatic | L-phenylalanine [periplasm] ⇌ L-phenylalanine [cytosol] | several | - | - | -
Pimelate diffusion extracellular to periplasm | Pimelate [extracellular space] ⇌ Pimelate [periplasm] | several | - | - | -
pimelate transport via diffusion, reversible, periplasmatic | Pimelate [periplasm] ⇌ Pimelate [cytosol] | several | - | - | -
phosphate transport via ABC system, periplasmatic | ATP [cytosol] + Water [cytosol] + hydrogenphosphate [periplasm] → ADP [cytosol] + proton [cytosol] + 2 hydrogenphosphate [cytosol] | several | - | - | -
PIt6b irreversible, periplasmatic | proton [periplasm] + hydrogenphosphate [periplasm] → proton [cytosol] + hydrogenphosphate [cytosol] | several | - | - | -
PIt7ir, periplasmatic | 3 Sodium [periplasm] + hydrogenphosphate [periplasm] → 3 Sodium [cytosol] + hydrogenphosphate [cytosol] | several | - | - | -
hydrogenphosphate diffusion extracellular to periplasm | hydrogenphosphate [extracellular space] ⇌ hydrogenphosphate [periplasm] | several | - | - | -
(R)-Pantothenate diffusion extracellular to periplasm | (R)-Pantothenate [extracellular space] ⇌ (R)-Pantothenate [periplasm] | several | - | - | -
Pantothenate sodium symporter, periplasmatic | Sodium [periplasm] + (R)-Pantothenate [periplasm] → Sodium [cytosol] + (R)-Pantothenate [cytosol] | several | - | - | -
Propionate transport via proton symport reversible, periplasmatic | proton [cytosol] + Propionate [cytosol] ⇌ proton [periplasm] + Propionate [periplasm] | several | - | - | -
propionate diffusion extracellular to periplasm | Propionate [extracellular space] ⇌ Propionate [periplasm] | several | - | - | -
Diphosphate export via proton symport, periplasmatic | proton [cytosol] + Diphosphate [cytosol] → proton [periplasm] + Diphosphate [periplasm] | several | - | - | -
Diphosphate diffusion extracellular to periplasm | Diphosphate [extracellular space] ⇌ Diphosphate [periplasm] | several | - | - | -
Phenylpropanoate diffusion extracellular to periplasm | Phenylpropanoate [extracellular space] ⇌ Phenylpropanoate [periplasm] | several | - | - | -
3-phenylpropionate transport via proton symport, reversible, periplasmatic | proton [periplasm] + Phenylpropanoate [periplasm] ⇌ proton [cytosol] + Phenylpropanoate [cytosol] | several | - | - | -
L-proline diffusion extracellular to periplasm | L-proline [extracellular space] ⇌ L-proline [periplasm] | several | - | - | -
Transport of Proline via Pat4, periplasmatic | L-proline [periplasm] ⇌ L-proline [cytosol] | several | - | - | -
L-proline transport via ABC system, periplasmatic | ATP [cytosol] + Water [cytosol] + L-proline [periplasm] → ADP [cytosol] + proton [cytosol] + hydrogenphosphate [cytosol] + L-proline [cytosol] | several | - | - | -
L proline transport in via proton symport, periplasmatic | proton [periplasm] + L-proline [periplasm] → proton [cytosol] + L-proline [cytosol] | several | - | - | -
Na+/Proline-L Symporter, periplasmatic | Sodium [periplasm] + L-proline [periplasm] → Sodium [cytosol] + L-proline [cytosol] | several | - | - | -
Putrescine diffusion extracellular to periplasm | Putrescine [extracellular space] ⇌ Putrescine [periplasm] | several | - | - | -
Putrescine-ABC transport, periplasmatic | ATP [cytosol] + Water [cytosol] + Putrescine [periplasm] → ADP [cytosol] + proton [cytosol] + hydrogenphosphate [cytosol] + Putrescine [cytosol] | several | 3.6.3.31 | - | -
putrescine transport in via proton symport, periplasmatic | proton [periplasm] + Putrescine [periplasm] → proton [cytosol] + Putrescine [cytosol] | several | - | - | -
pyruvate diffusion extracellular to periplasm | Pyruvate [extracellular space] ⇌ Pyruvate [periplasm] | several | - | - | -
Ubiquinone-8 diffusion extracellular to periplasm | Ubiquinone-8 [extracellular space] ⇌ Ubiquinone-8 [periplasm] | several | - | - | -
D-ribose diffusion extracellular to periplasm | D-ribose [extracellular space] ⇌ D-ribose [periplasm] | several | - | - | -
D-ribose transport via ABC system, periplasmatic | ATP [cytosol] + Water [cytosol] + D-ribose [periplasm] → ADP [cytosol] + proton [cytosol] + hydrogenphosphate [cytosol] + D-ribose [cytosol] | several | 3.6.3.17 | - | -
D-ribose transport out via ABC system, periplasmatic | ATP [cytosol] + Water [cytosol] + D-ribose [cytosol] → ADP [cytosol] + proton [cytosol] + hydrogenphosphate [cytosol] + D-ribose [periplasm] | several | - | - | -
L-Rhamnose diffusion extracellular to periplasm | L-Rhamnose [extracellular space] ⇌ L-Rhamnose [periplasm] | several | - | - | -
L-rhamnose transport via proton symport, periplasmatic | proton [periplasm] + L-Rhamnose [periplasm] ⇌ proton [cytosol] + L-Rhamnose [cytosol] | several | - | - | -
Salicin diffusion extracellular to periplasm | Salicin [extracellular space] ⇌ Salicin [periplasm] | several | - | - | -
salicin transport via PEP:Pyr PTS, periplasmatic | Phosphoenolpyruvate [cytosol] + Salicin [periplasm] → Pyruvate [cytosol] + Salicin 6-phosphate [cytosol] | several | - | - | -
D-glucitol diffusion extracellular to periplasm | D-glucitol [extracellular space] ⇌ D-glucitol [periplasm] | several | - | - | -
D sorbitol transport via PEPPyr PTS, periplasmatic | Phosphoenolpyruvate [cytosol] + D-glucitol [periplasm] → Pyruvate [cytosol] + D-Sorbitol 6-phosphate [cytosol] | several | - | - | -
D sorbitol transport in via proton symport, periplasmatic | proton [periplasm] + D-glucitol [periplasm] ⇌ proton [cytosol] + D-glucitol [cytosol] | several | - | - | -
selenite diffusion extracellular to periplasm | selenite [extracellular space] ⇌ selenite [periplasm] | several | - | - | -
selenate diffusion extracellular to periplasm | selenate [extracellular space] ⇌ selenate [periplasm] | several | - | - | -
D-serine diffusion extracellular to periplasm | D-serine [extracellular space] ⇌ D-serine [periplasm] | several | - | - | -
d_Serine transport via proton symport, periplasmatic | proton [periplasm] + D-serine [periplasm] ⇌ proton [cytosol] + D-serine [cytosol] | several | - | - | -
L-serine diffusion extracellular to periplasm | L-serine [extracellular space] ⇌ L-serine [periplasm] | several | - | - | -
Major Facilitator (Mfs) Tcdb:2.A.18.8.1, periplasmatic | proton [periplasm] + L-serine [periplasm] → proton [cytosol] + L-serine [cytosol] | several | - | - | -
Major Facilitator (Mfs) Tcdb:2.A.1.44.1, periplasmatic | L-serine [periplasm] ⇌ L-serine [cytosol] | several | - | - | -
Siroheme diffusion extracellular to periplasm | Siroheme [extracellular space] ⇌ Siroheme [periplasm] | several | - | - | -
Siroheme transport via ABC system, periplasmatic | ATP [cytosol] + Water [cytosol] + Siroheme [periplasm] → ADP [cytosol] + proton [cytosol] + hydrogenphosphate [cytosol] + Siroheme [cytosol] | several | - | - | -
sulfate diffusion extracellular to periplasm | sulfate [extracellular space] ⇌ sulfate [periplasm] | several | - | - | -
sulfate transport via ABC system, periplasmatic | ATP [cytosol] + Water [cytosol] + sulfate [periplasm] → ADP [cytosol] + proton [cytosol] + hydrogenphosphate [cytosol] + sulfate [cytosol] | several | 3.6.3.25 | - | -
Spermidine diffusion extracellular to periplasm | Spermidine [extracellular space] ⇌ Spermidine [periplasm] | several | - | - | -
spermidine transport via ABC system, periplasmatic | ATP [cytosol] + Water [cytosol] + Spermidine [periplasm] → ADP [cytosol] + proton [cytosol] + hydrogenphosphate [cytosol] + Spermidine [cytosol] | several | 3.6.3.31 | - | -
Sucrose diffusion extracellular to periplasm | Sucrose [extracellular space] ⇌ Sucrose [periplasm] | several | - | - | -
sucrose transport via PEP:Pyr PTS, periplasmatic | Phosphoenolpyruvate [cytosol] + Sucrose [periplasm] → Pyruvate [cytosol] + Sucrose 6-phosphate [cytosol] | several | - | - | -
Thiamin diffusion extracellular to periplasm | Thiamin [extracellular space] ⇌ Thiamin [periplasm] | several | - | - | -
thiamine transport via ABC system, periplasmatic | ATP [cytosol] + Water [cytosol] + Thiamin [periplasm] → ADP [cytosol] + proton [cytosol] + hydrogenphosphate [cytosol] + Thiamin [cytosol] | several | - | - | -
L-threonine diffusion extracellular to periplasm | L-threonine [extracellular space] ⇌ L-threonine [periplasm] | several | - | - | -
L-threonine reversible transport via proton symport, periplasmatic | proton [periplasm] + L-threonine [periplasm] ⇌ proton [cytosol] + L-threonine [cytosol] | several | - | - | -
Thymidine diffusion extracellular to periplasm | Thymidine [extracellular space] ⇌ Thymidine [periplasm] | several | - | - | -
Thymidine Transport in via Proton Symport Reversible, periplasmatic | proton [periplasm] + Thymidine [periplasm] ⇌ proton [cytosol] + Thymidine [cytosol] | several | - | - | -
Trimethylamine N-oxide diffusion extracellular to periplasm | Trimethylamine N-oxide [extracellular space] ⇌ Trimethylamine N-oxide [periplasm] | several | - | - | -
trimethylamine diffusion extracellular to periplasm | trimethylamine [extracellular space] ⇌ trimethylamine [periplasm] | several | - | - | -
Trehalose diffusion extracellular to periplasm | Trehalose [extracellular space] ⇌ Trehalose [periplasm] | several | - | - | -
trehalose transport via PEP:Pyr PTS, periplasmatic | Phosphoenolpyruvate [cytosol] + Trehalose [periplasm] → Pyruvate [cytosol] + alpha,alpha-Trehalose 6-phosphate [cytosol] | several | 2.7.1.69 | - | -
L-tryptophan diffusion extracellular to periplasm | L-tryptophan [extracellular space] ⇌ L-tryptophan [periplasm] | several | - | - | -
L-tryptophan reversible transport via proton symport, periplasmatic | proton [periplasm] + L-tryptophan [periplasm] ⇌ proton [cytosol] + L-tryptophan [cytosol] | several | - | - | -
thiosulfate(2-) diffusion extracellular to periplasm | thiosulfate(2-) [extracellular space] ⇌ thiosulfate(2-) [periplasm] | several | - | - | -
thiosulfate transport via ABC system, periplasmatic | ATP [cytosol] + Water [cytosol] + thiosulfate(2-) [periplasm] → ADP [cytosol] + proton [cytosol] + hydrogenphosphate [cytosol] + thiosulfate(2-) [cytosol] | several | 3.6.3.25 | - | -
tetradecanoate (n-C14:0) diffusion extracellular to periplasm | tetradecanoate (n-C14:0) [extracellular space] ⇌ tetradecanoate (n-C14:0) [periplasm] | several | - | - | -
Tetradecanoate transport via proton symport, periplasmatic | proton [periplasm] + tetradecanoate (n-C14:0) [periplasm] → proton [cytosol] + tetradecanoate (n-C14:0) [cytosol] | several | - | - | -
L-tyrosine diffusion extracellular to periplasm | L-tyrosine [extracellular space] ⇌ L-tyrosine [periplasm] | several | - | - | -
L-tyrosine reversible transport via proton symport, periplasmatic | proton [periplasm] + L-tyrosine [periplasm] ⇌ proton [cytosol] + L-tyrosine [cytosol] | several | - | - | -
uracil diffusion extracellular to periplasm | uracil [extracellular space] ⇌ uracil [periplasm] | several | - | - | -
uracil transport in via proton symport, periplasmatic | proton [periplasm] + uracil [periplasm] → proton [cytosol] + uracil [cytosol] | several | - | - | -
Uridine diffusion extracellular to periplasm | Uridine [extracellular space] ⇌ Uridine [periplasm] | several | - | - | -
Uridine Transport in via Proton Symport Reversible, periplasmatic | proton [periplasm] + Uridine [periplasm] ⇌ proton [cytosol] + Uridine [cytosol] | several | - | - | -
L-valine diffusion extracellular to periplasm | L-valine [extracellular space] ⇌ L-valine [periplasm] | several | - | - | -
L-valine transport via ABC system, periplasmatic | ATP [cytosol] + Water [cytosol] + L-valine [periplasm] → ADP [cytosol] + proton [cytosol] + hydrogenphosphate [cytosol] + L-valine [cytosol] | several | - | - | -
L-valine reversible transport via proton symport, periplasmatic | proton [periplasm] + L-valine [periplasm] ⇌ proton [cytosol] + L-valine [cytosol] | several | - | - | -
Xanthine diffusion extracellular to periplasm | Xanthine [extracellular space] ⇌ Xanthine [periplasm] | several | - | - | -
xanthine transport in via proton symport, periplasmatic | proton [periplasm] + Xanthine [periplasm] → proton [cytosol] + Xanthine [cytosol] | several | - | - | -
xanthosine diffusion extracellular to periplasm | xanthosine [extracellular space] ⇌ xanthosine [periplasm] | several | - | - | -
Xanthosine transport via proton symport (periplasm), periplasmatic | proton [periplasm] + xanthosine [periplasm] ⇌ proton [cytosol] + xanthosine [cytosol] | several | - | - | -
aldehydo-D-xylose diffusion extracellular to periplasm | aldehydo-D-xylose [extracellular space] ⇌ aldehydo-D-xylose [periplasm] | several | - | - | -
D-xylose transport via ABC system, periplasmatic | ATP [cytosol] + Water [cytosol] + aldehydo-D-xylose [periplasm] → ADP [cytosol] + proton [cytosol] + hydrogenphosphate [cytosol] + aldehydo-D-xylose [cytosol] | several | - | - | -
D-Xylose Reversible Transport, periplasmatic | aldehydo-D-xylose [periplasm] ⇌ aldehydo-D-xylose [cytosol] | several | - | - | -
Zinc diffusion extracellular to periplasm | Zinc [extracellular space] ⇌ Zinc [periplasm] | several | - | - | -
zinc transport via ABC system, periplasmatic | ATP [cytosol] + Water [cytosol] + Zinc [periplasm] → ADP [cytosol] + proton [cytosol] + hydrogenphosphate [cytosol] + Zinc [cytosol] | several | 3.6.3.5 | - | -